One subsystem of AGORA2 Lactococcus garvieae LG9, a genome-scale metabolic model of Lactococcus garvieae LG9, version 2.01: 9 reactions and 7 genes.
Reactions are grouped by the subsystem they have in other AGORA2 strains.

1. acetyl-CoA C-acyltransferase (butanoyl-CoA) (r), EC 2.3.1.16
   Acetyl-CoA + Butanoyl-CoA <=> 3-Oxohexanoyl-CoA + CoA  (cytoplasm)
   Genes: WP_019299421.1 or KS5_RS0109070 or KS5_RS0109070
   MetaNetX MNXR343

2. acetyl-CoA C-acyltransferase (hexanoyl-CoA) (r), EC 2.3.1.16
   Acetyl-CoA + Hexanoyl-CoA (n-C6:0CoA) <=> 3-Oxooctanoyl-CoA + CoA  (cytoplasm)
   Genes: KS5_RS0109070 or WP_019299421.1
   MetaNetX MNXR344

3. acetyl-CoA C-acyltransferase (octanoyl-CoA) (r), EC 2.3.1.16
   Acetyl-CoA + Octanoyl-CoA (n-C8:0CoA) <=> 3-Oxodecanoyl-CoA + CoA  (cytoplasm)
   Genes: WP_019299421.1 or KS5_RS0109070
   MetaNetX MNXR345

4. acetyl-CoA C-acyltransferase (decanoyl-CoA) (r), EC 2.3.1.16
   Acetyl-CoA + Decanoyl-CoA (n-C10:0CoA) <=> 3-Oxododecanoyl-CoA + CoA  (cytoplasm)
   Genes: WP_019299421.1 or KS5_RS0109070
   MetaNetX MNXR346

5. acetyl-CoA C-acyltransferase (dodecanoyl-CoA) (r), EC 2.3.1.16
   Acetyl-CoA + Dodecanoyl-CoA (n-C12:0CoA) <=> 3-Oxotetradecanoyl-CoA + CoA  (cytoplasm)
   Genes: KS5_RS0109070 or WP_019299421.1
   MetaNetX MNXR347

6. acetyl-CoA C-acyltransferase (tetradecanoyl-CoA) (r), EC 2.3.1.16
   Acetyl-CoA + Tetradecanoyl-CoA (n-C14:0CoA) <=> 3-oxopalmitoyl-CoA(4-) + CoA  (cytoplasm)
   Genes: KS5_RS0109070 or WP_019299421.1
   MetaNetX MNXR348

7. O-Acylcarnitine acylhydrolase
   H2O + O-Acylcarnitine <=> R total + L-Carnitine + H+  (cytoplasm)
   Genes: KS5_RS0101815

8. Acetyl Coenzyme A Acp Transacylase, EC 2.3.1.38
   acyl carrier protein + Acetyl-CoA <=> Acetyl-ACP + CoA  (cytoplasm)
   Genes: KS5_RS0104475 and KS5_RS0104455
   MetaNetX MNXR35617

9. Palmitoyl-CoA:retinol O-acyltransferase
   O2 + Palmitoyl-CoA (n-C16:0CoA) + All-trans-Retinol => Retinyl Palmitate + CoA + H2O  (cytoplasm)
   Genes: pta or KS5_RS0105975

Subsystem: Fatty acid oxidation